Galactose metabolism in Pseudomonas nitroreducens HBP1
Subsystem of AGORA 1.03 Pseudomonas nitroreducens HBP1, a genome-scale metabolic model of Pseudomonas nitroreducens HBP1. It holds 3 reactions and 7 genes.

reaction | equation | compartment | EC | gene rule | PMID
DDPGALA: 2-dehydro-3-deoxy-6-phosphogalactonate aldolase | 2-Dehydro-3-deoxy-D-galactonate 6-phosphate ⇌ Glyceraldehyde 3-phosphate + pyruvate | cytosol | 4.1.2.21, 4.1.2.55 | g.214879.CDS.2158 | -
GALU: UTP-Glucose-1-Phosphate Uridylyltransferase | D-Glucose 1-phosphate + proton + UTP ⇌ Diphosphate + UDPglucose | cytosol | - | g.214879.CDS.6708 | -
UDPG4E: UDPglucose 4-Epimerase | UDPglucose ⇌ UDP-D-galactose(2-) | cytosol | 5.1.3.2 | g.214879.CDS.5384 or g.214879.CDS.3184 or g.214879.CDS.4466 or g.214879.CDS.2808 or g.214879.CDS.4651 | -